Brevibacillus_laterosporus_GI-9_SEED_model (opencobra/COBRA.papers): beta-Alanine metabolism
Organism: Brevibacillus laterosporus
5 reactions and 8 genes.
The model file names no subsystems; reactions are grouped by the subsystem or pathway that their identifiers have in BiGG, VMH, KEGG or MetaCyc, so a group may be only a fragment of its pathway.

1. 3 Oxopropanoate NAD plus oxidoreductase decarboxylating CoA acetylating, EC 1.2.1.18, 1.2.1.27
   NAD + CoA + 3-Oxopropanoate <=> NADH + CO2 + Acetyl-CoA  (cytosol_0)
   Genes: BLGI_RS14015

2. 3-Hydroxypropionyl-CoA hydro-lyase, EC 4.2.1.116, 4.2.1.17
   3-Hydroxypropanoyl-CoA <=> H2O + Acrylyl-CoA  (cytosol_0)
   Genes: BLGI_RS11825 or BLGI_RS00355

3. L aspartate 1 carboxy lyase beta alanine forming, EC 4.1.1.11, 4.1.1.15
   L-Aspartate + H+ => CO2 + beta-Alanine  (cytosol_0)
   Genes: BLGI_RS09150

4. 3 aminopropanal NAD plus oxidoreductase, EC 1.2.1.-, 1.2.1.19, 1.2.1.3
   NADH + 2 H+ + beta-Alanine <=> H2O + NAD + 3-Aminopropanal  (cytosol_0)
   Genes: BLGI_RS10595 or BLGI_RS00815 or BLGI_RS05775

5. Pantoate beta alanine ligase AMP forming, EC 6.3.2.1
   ATP + beta-Alanine + Pantoate => PPi + AMP + 2 H+ + PAN  (cytosol_0)
   Genes: BLGI_RS09155